One subsystem of Lactobacillus sakei strain RI-496 (Tjmoutinho/Lactobacillus), a genome-scale metabolic model of Latilactobacillus sakei: 17 reactions and 4 genes.
The model file names no subsystems; reactions are grouped by the subsystem or pathway that their identifiers have in BiGG, VMH, KEGG or MetaCyc, so a group may be only a fragment of its pathway.

reaction | equation | compartment | EC | gene rule | PMID
Coproporphyrinogen:oxygen oxidoreductase(decarboxylating) | O2 + 2 H+ + CoproporphyrinogenIII <-> 2 H2O + 2 CO2 + ProtoporphyrinogenIX | cytosol | 1.3.3.3 | 1599__SBML_DOT?SBML_DOT__peg_._403 | -
cobyrinate:L-glutamine amido-ligase (ADP-forming) | 2 H2O + 2 ATP + 2 L-Glutamine + Cobyrinate <-> 2 ADP + 2 Phosphate + 2 L-Glutamate + 2 H+ + Cob(II)yrinate diamide | cytosol | 6.3.5.11 | 1599__SBML_DOT?SBML_DOT__peg_._1357 | -
L-Glutamate:tRNA(Glu) ligase (AMP-forming) | ATP + L-Glutamate + tRNA-Glu -> PPi + AMP + H+ + L-Glutamyl-tRNA-Glu | cytosol | 6.1.1.17, 6.1.1.24 | 1599__SBML_DOT?SBML_DOT__peg_._850 | -
ATP:cobinamide Cobeta-adenosyltransferase | ATP + H+ + Cobinamide -> Triphosphate + Adenosyl cobinamide | cytosol | 2.5.1.17 | - | -
Adenosyl cobinamide kinase | ATP + Adenosyl cobinamide <-> ADP + H+ + Adenosyl cobinamide phosphate | cytosol | 2.7.1.156 | 1599__SBML_DOT?SBML_DOT__peg_._483 | -
rxn04413 | GTP + Adenosyl cobinamide <-> GDP + H+ + Adenosyl cobinamide phosphate | cytosol | 2.7.1.156 | 1599__SBML_DOT?SBML_DOT__peg_._483 | -
Adenosyl cobinamide phosphate guanyltransferase | GTP + Adenosyl cobinamide phosphate -> PPi + H+ + Adenosylcobinamide-GDP | cytosol | 2.7.7.62 | - | -
Adenosylcobalamin 5'-phosphate synthase | alpha-Ribazole + Adenosylcobinamide-GDP -> H+ + GMP + Calomide | cytosol | 2.7.8.26 | - | -
Fe(II):oxygen oxidoreductase | 2 H2O + 4 fe3 -> O2 + 4 H+ + 4 Fe2+ | cytosol | 1.16.3.1 | - | -
S-Adenosyl-L-methionine:uroporphyrin-III C-methyltransferase | Sirohydrochlorin + Fe2+ -> 2 H+ + Siroheme | cytosol | 4.99.1.4 | - | -
Uroporphyrinogen-III carboxy-lyase | 4 CO2 + CoproporphyrinogenIII -> 4 H+ + UroporphyrinogenIII | cytosol | 4.1.1.37 | - | -
S-Adenosyl-L-methionine:uroporphyrin-III C-methyltransferase | 2 S-Adenosyl-L-methionine + UroporphyrinogenIII -> 2 S-Adenosyl-homocysteine + H+ + Precorrin 2 | cytosol | 2.1.1.107 | - | -
S-Adenosyl-L-methionine:uroporphyrin-III C-methyltransferase | NAD + Precorrin 2 -> NADH + 2 H+ + Sirohydrochlorin | cytosol | 1.3.1.76 | - | -
protoheme ferro-lyase (protoporphyrin-forming) | Heme + 2 H+ -> Protoporphyrin + Fe2+ | cytosol | 4.99.1.1 | - | -
Protoporphyrinogen-IX:oxygen oxidoreductase | 6 H2O + 2 Protoporphyrin -> 3 O2 + 2 ProtoporphyrinogenIX | cytosol | 1.3.3.4 | - | -
Nicotinate-nucleotide:dimethylbenzimidazole phospho-D-ribosyltransferase | Nicotinate ribonucleotide + Dimethylbenzimidazole -> H+ + Niacin + alpha-Ribazole 5'-phosphate | cytosol | 2.4.2.21 | - | -
alpha-ribazole 5-phosphate phosphatase | H2O + alpha-Ribazole 5'-phosphate -> Phosphate + alpha-Ribazole | cytosol | 3.1.3.73 | - | -

Genes: 1599__SBML_DOT?SBML_DOT__peg_._850, 1599__SBML_DOT?SBML_DOT__peg_._483, 1599__SBML_DOT?SBML_DOT__peg_._403, 1599__SBML_DOT?SBML_DOT__peg_._1357

Subsystem: Porphyrin and chlorophyll metabolism